946_or_mb1_mdr_rdr_dp_mb2_lib_bz_fix (JorgeAEP/JorgeEspejel_MasterThesis): Galactose metabolism
Organism: an organism or community that the file does not name
3 reactions and 2 genes.
The model file names no subsystems; reactions are grouped by the subsystem or pathway that their identifiers have in BiGG, VMH, KEGG or MetaCyc, so a group may be only a fragment of its pathway.

1. CT6PT
   CTP + D-Tagatose 6-phosphate => CDP + H+ + D-Tagatose 1,6-biphosphate  (cytosol)
   Genes: DJGOON_02247

2. Aldose 1-epimerase (galactose), EC 5.1.3.3
   Beta D-Galactose => D-Galactose  (cytosol)
   Genes: DJGOON_02739

3. UT6PT
   D-Tagatose 6-phosphate + UTP => H+ + D-Tagatose 1,6-biphosphate + UDP  (cytosol)
   Genes: DJGOON_02247